A KEGG organism pathway
Organism: Kinneretia aquatilis (Prokaryotes > Bacteria > Betaproteobacteria > Roseateles)
Derived from the reference map by orthology, which does not show that the pathway is active here.

Reaction sequence 1:
(1) ADP => dADP. dADP + Thioredoxin disulfide + H2O <=> Thioredoxin + ADP (R02017, EC 1.17.4.1). Catalysed by ribonucleoside-diphosphate reductase alpha chain: K9V56_017580, K9V56_018125; ribonucleoside-diphosphate reductase beta chain: K9V56_017575.
(2) dADP <=> dATP. ATP + dADP <=> ADP + dATP (R01137, EC 2.7.4.6). Catalysed by nucleoside-diphosphate kinase: ndk (K9V56_015595).
(3) New starting compound: GDP => dGDP. dGDP + Thioredoxin disulfide + H2O <=> GDP + Thioredoxin (R02019, EC 1.17.4.1). Catalysed by ribonucleoside-diphosphate reductase alpha chain: K9V56_017580, K9V56_018125; ribonucleoside-diphosphate reductase beta chain: K9V56_017575.
(4) dGDP <=> dGTP. ATP + dGDP <=> ADP + dGTP (R01857, EC 2.7.4.6). Catalysed by nucleoside-diphosphate kinase: ndk.
(5) New starting compound: CDP => dCDP. dCDP + Thioredoxin disulfide + H2O <=> Thioredoxin + CDP (R02024, EC 1.17.4.1). Catalysed by ribonucleoside-diphosphate reductase alpha chain: K9V56_017580, K9V56_018125; ribonucleoside-diphosphate reductase beta chain: K9V56_017575.
(6) dCDP <=> dCTP. ATP + dCDP <=> ADP + dCTP (R02326, EC 2.7.4.6). Catalysed by nucleoside-diphosphate kinase: ndk.
(7) New starting compound: UDP <=> dUDP. dUDP + Thioredoxin disulfide + H2O <=> Thioredoxin + UDP (R02018, EC 1.17.4.1). Catalysed by ribonucleoside-diphosphate reductase alpha chain: K9V56_017580, K9V56_018125; ribonucleoside-diphosphate reductase beta chain: K9V56_017575.
(8) dUDP <=> dUTP. ATP + dUDP <=> ADP + dUTP (R02331, EC 2.7.4.6). Catalysed by nucleoside-diphosphate kinase: ndk.

Reaction sequence 2:
(1) UDP <=> dUDP. Reaction R02018 (K9V56_017580, K9V56_018125, K9V56_017575), as in step 7 of reaction sequence 1.
(2) dUDP <=> dUTP. Reaction R02331 (ndk), as in step 8 of reaction sequence 1.
(3) dUTP => dUMP. dUTP + H2O <=> dUMP + Diphosphate (R02100, EC 3.6.1.23). Catalysed by dUTP diphosphatase: dut (K9V56_009810).
(4) dUMP => dTMP. dUMP + 5,10-Methylenetetrahydrofolate <=> Dihydrofolate + dTMP (R02101, EC 2.1.1.45). Catalysed by thymidylate synthase: K9V56_011545.
(5) dTMP => dTDP. ATP + dTMP <=> ADP + dTDP (R02094, EC 2.7.4.9). Catalysed by dTMP kinase: tmk (K9V56_011790).
(6) dTDP <=> dTTP. ATP + dTDP <=> ADP + dTTP (R02093, EC 2.7.4.6). Catalysed by nucleoside-diphosphate kinase: ndk.

Reaction sequence 3:
(1) IMP => Xanthosine 5'-phosphate. IMP + NAD+ + H2O <=> Xanthosine 5'-phosphate + NADH + H+ (R01130, EC 1.1.1.205). Catalysed by IMP dehydrogenase: guaB (K9V56_014520).
(2) Xanthosine 5'-phosphate => GMP. ATP + Xanthosine 5'-phosphate + Ammonia <=> AMP + Diphosphate + GMP (R01230, EC 6.3.5.2). Catalysed by GMP synthase (glutamine-hydrolysing): guaA (K9V56_014510). Alternatively: ATP + Xanthosine 5'-phosphate + L-Glutamine + H2O <=> AMP + Diphosphate + GMP + L-Glutamate (R01231, EC 6.3.5.2). Catalysed by GMP synthase (glutamine-hydrolysing): guaA.
(3) GMP <=> GDP. ATP + GMP <=> ADP + GDP (R00332, EC 2.7.4.8). Catalysed by guanylate kinase: gmk (K9V56_008925).
(4) GDP <=> GTP. ATP + GDP <=> ADP + GTP (R00330, EC 2.7.4.6). Catalysed by nucleoside-diphosphate kinase: ndk.

Reaction sequence 4:
(1) UMP <=> UDP. ATP + UMP <=> ADP + UDP (R00158, EC 2.7.4.22). Catalysed by uridylate kinase: pyrH (K9V56_015475).
(2) UDP <=> UTP. ATP + UDP <=> ADP + UTP (R00156, EC 2.7.4.6). Catalysed by nucleoside-diphosphate kinase: ndk.
(3) UTP => CTP. ATP + UTP + Ammonia <=> ADP + Orthophosphate + CTP (R00571, EC 6.3.4.2). Catalysed by CTP synthase: K9V56_012620. Alternatively: ATP + UTP + L-Glutamine + H2O <=> ADP + Orthophosphate + CTP + L-Glutamate (R00573, EC 6.3.4.2). Catalysed by CTP synthase: K9V56_012620.
(4) CTP <=> CDP. ATP + CDP <=> ADP + CTP (R00570, EC 2.7.4.6). Catalysed by nucleoside-diphosphate kinase: ndk.

Reaction sequence 5 (genes listed for only part of it):
(1) AMP => IMP. Reaction R00181. No gene is listed for this step.
(2) IMP => Inosine. IMP + H2O <=> Inosine + Orthophosphate (R01126, EC 3.1.3.5). Catalysed by 5'-nucleotidase: K9V56_004900, K9V56_008075; 5'/3'-nucleotidase: surE (K9V56_013120).
(3) From the substrate of step 1: AMP => Adenosine. AMP + H2O <=> Adenosine + Orthophosphate (R00183, EC 3.1.3.5). Catalysed by 5'-nucleotidase: K9V56_004900, K9V56_008075; 5'/3'-nucleotidase: surE.
(4) Adenosine => Inosine. Adenosine + H2O <=> Inosine + Ammonia (R01560, EC 3.5.4.4). Catalysed by purine-nucleoside/S-methyl-5'-thioadenosine phosphorylase / adenosine deaminase: pgeF (K9V56_006460).
(5) Inosine <=> Hypoxanthine. Inosine + Orthophosphate <=> Hypoxanthine + alpha-D-Ribose 1-phosphate (R01863, EC 2.4.2.1). Catalysed by purine-nucleoside phosphorylase: K9V56_009780; purine-nucleoside/S-methyl-5'-thioadenosine phosphorylase / adenosine deaminase: pgeF.
(6) Hypoxanthine => Xanthine. Hypoxanthine + NAD+ + H2O <=> Xanthine + NADH + H+ (R01768, EC 1.17.1.4). Catalysed by xanthine dehydrogenase small subunit: xdhA (K9V56_016345); xanthine dehydrogenase large subunit: xdhB (K9V56_016350).
(7) Xanthine => Urate. Xanthine + NAD+ + H2O <=> Urate + NADH + H+ (R02103, EC 1.17.1.4). Catalysed by xanthine dehydrogenase small subunit: xdhA; xanthine dehydrogenase large subunit: xdhB.

Reaction sequence 6:
(1) IMP => N6-(1,2-Dicarboxyethyl)-AMP. GTP + IMP + L-Aspartate <=> GDP + Orthophosphate + N6-(1,2-Dicarboxyethyl)-AMP (R01135, EC 6.3.4.4). Catalysed by adenylosuccinate synthase: K9V56_015520.
(2) N6-(1,2-Dicarboxyethyl)-AMP => AMP. N6-(1,2-Dicarboxyethyl)-AMP <=> Fumarate + AMP (R01083, EC 4.3.2.2). Catalysed by adenylosuccinate lyase: purB (K9V56_021560).
(3) AMP <=> ADP. ATP + AMP <=> 2 ADP (R00127, EC 2.7.4.3). Catalysed by adenylate kinase: adk (K9V56_014450).
(4) ADP <=> ATP. ATP + NDP <=> ADP + Nucleoside triphosphate (R00331, EC 2.7.4.6). Catalysed by nucleoside-diphosphate kinase: ndk.

Reaction sequence 7:
(1) GMP => Guanosine. GMP + H2O <=> Guanosine + Orthophosphate (R01227, EC 3.1.3.5). Catalysed by 5'-nucleotidase: K9V56_004900, K9V56_008075; 5'/3'-nucleotidase: surE.
(2) Guanosine <=> Guanine. Guanosine + Orthophosphate <=> Guanine + alpha-D-Ribose 1-phosphate (R02147, EC 2.4.2.1). Catalysed by purine-nucleoside phosphorylase: K9V56_009780; purine-nucleoside/S-methyl-5'-thioadenosine phosphorylase / adenosine deaminase: pgeF.
(3) Guanine => Xanthine. Guanine + H2O <=> Xanthine + Ammonia (R01676, EC 3.5.4.3). Catalysed by guanine deaminase: guaD (K9V56_016335).
(4) Xanthine => Urate. Reaction R02103 (xdhA, xdhB), as in step 7 of reaction sequence 5.

Further reactions:
- AMP => Adenine. AMP + H2O <=> Adenine + D-Ribose 5-phosphate (R00182, EC 3.2.2.4). Catalysed by AMP nucleosidase: K9V56_004330.
- Adenine <=> AMP. AMP + Diphosphate <=> Adenine + 5-Phospho-alpha-D-ribose 1-diphosphate (R00190, EC 2.4.2.7). Catalysed by adenine phosphoribosyltransferase: K9V56_023260.
- GMP => IMP. IMP + Ammonia + NADP+ <=> GMP + NADPH + H+ (R01134, EC 1.7.1.7). Catalysed by GMP reductase: K9V56_013545.
- dGTP => Deoxyguanosine. dGTP + H2O <=> Deoxyguanosine + Triphosphate (R01856, EC 3.1.5.1). Catalysed by dGTPase: K9V56_005070.
- dGMP => Deoxyguanosine. dGMP + H2O <=> Deoxyguanosine + Orthophosphate (R01968, EC 3.1.3.5). Catalysed by 5'-nucleotidase: K9V56_004900, K9V56_008075; 5'/3'-nucleotidase: surE.
- Deoxyguanosine <=> Guanine. Deoxyguanosine + Orthophosphate <=> Guanine + 2-Deoxy-D-ribose 1-phosphate (R01969, EC 2.4.2.1). Catalysed by purine-nucleoside phosphorylase: K9V56_009780.
- dGMP <=> dGDP. ATP + dGMP <=> ADP + dGDP (R02090, EC 2.7.4.8). Catalysed by guanylate kinase: gmk.
- Uracil => UMP. UMP + Diphosphate <=> Uracil + 5-Phospho-alpha-D-ribose 1-diphosphate (R00966, EC 2.4.2.9). Catalysed by uracil phosphoribosyltransferase: upp (K9V56_010460); pyrimidine operon attenuation protein / uracil phosphoribosyltransferase: pyrR (K9V56_017105).
- UMP => Uridine. UMP + H2O <=> Uridine + Orthophosphate (R00963, EC 3.1.3.5). Catalysed by 5'-nucleotidase: K9V56_004900, K9V56_008075; 5'/3'-nucleotidase: surE.
- Uridine => UMP. ATP + Uridine <=> ADP + UMP (R00964, EC 2.7.1.48). Catalysed by uridine kinase: udk (K9V56_019470).
- Uridine => UMP. GTP + Uridine <=> GDP + UMP (R00968, EC 2.7.1.48). Catalysed by uridine kinase: udk.
- CMP => Cytidine. CMP + H2O <=> Cytidine + Orthophosphate (R00511, EC 3.1.3.5). Catalysed by 5'-nucleotidase: K9V56_004900, K9V56_008075; 5'/3'-nucleotidase: surE.
- Cytidine => CMP. ATP + Cytidine <=> ADP + CMP (R00513, EC 2.7.1.48). Catalysed by uridine kinase: udk.
- Cytidine => CMP. GTP + Cytidine <=> GDP + CMP (R00517, EC 2.7.1.48). Catalysed by uridine kinase: udk.
- Cytidine => Uridine. Cytidine + H2O <=> Uridine + Ammonia (R01878, EC 3.5.4.5). Catalysed by cytidine deaminase: cdd (K9V56_009775).
- dUMP => dUDP. ATP + dUMP <=> ADP + dUDP (R02098, EC 2.7.4.9). Catalysed by dTMP kinase: tmk.
- dUMP => Deoxyuridine. dUMP + H2O <=> Deoxyuridine + Orthophosphate (R02102, EC 3.1.3.5). Catalysed by 5'-nucleotidase: K9V56_004900, K9V56_008075; 5'/3'-nucleotidase: surE.
- Deoxyuridine => dUMP. ATP + Deoxyuridine <=> ADP + dUMP (R02099, EC 2.7.1.21). Catalysed by thymidine kinase: K9V56_004100.
- dCMP => Deoxycytidine. dCMP + H2O <=> Deoxycytidine + Orthophosphate (R01664, EC 3.1.3.5). Catalysed by 5'-nucleotidase: K9V56_004900, K9V56_008075; 5'/3'-nucleotidase: surE.
- Deoxycytidine => Deoxyuridine. Deoxycytidine + H2O <=> Deoxyuridine + Ammonia (R02485, EC 3.5.4.5). Catalysed by cytidine deaminase: cdd.
- dCTP => dUTP. dCTP + H2O <=> dUTP + Ammonia (R02325, EC 3.5.4.13). Catalysed by dCTP deaminase: dcd (K9V56_008275).
- dTMP => Thymidine. dTMP + H2O <=> Thymidine + Orthophosphate (R01569, EC 3.1.3.5). Catalysed by 5'-nucleotidase: K9V56_004900, K9V56_008075; 5'/3'-nucleotidase: surE.
- Thymidine => dTMP. ATP + Thymidine <=> ADP + dTMP (R01567, EC 2.7.1.21). Catalysed by thymidine kinase: K9V56_004100.
- Thymidine <=> Thymine. Thymidine + Orthophosphate <=> Thymine + 2-Deoxy-D-ribose 1-phosphate (R01570, EC 2.4.2.4). Catalysed by thymidine phosphorylase: deoA (K9V56_009790), K9V56_017085.
- dTTP => dTMP. dTTP + H2O <=> dTMP + Diphosphate (R11323, EC 3.6.1.-). Catalysed by nucleoside triphosphate pyrophosphatase: K9V56_008685.
- Adenosine <=> Adenine. Adenosine + Orthophosphate <=> Adenine + alpha-D-Ribose 1-phosphate (R01561, EC 2.4.2.1). Catalysed by purine-nucleoside phosphorylase: K9V56_009780; purine-nucleoside/S-methyl-5'-thioadenosine phosphorylase / adenosine deaminase: pgeF.
- Xanthosine 5'-phosphate => Xanthosine. Xanthosine 5'-phosphate + H2O <=> Xanthosine + Orthophosphate (R02719, EC 3.1.3.5). Catalysed by 5'-nucleotidase: K9V56_004900, K9V56_008075; 5'/3'-nucleotidase: surE.
- Xanthosine <=> Xanthine. Xanthosine + Orthophosphate <=> Xanthine + alpha-D-Ribose 1-phosphate (R02297, EC 2.4.2.1). Catalysed by purine-nucleoside phosphorylase: K9V56_009780.
- UTP => UMP. UTP + H2O <=> UMP + Diphosphate (R00662, EC 3.6.1.-). Catalysed by nucleoside triphosphate pyrophosphatase: K9V56_008685; UTP pyrophosphatase: K9V56_008585.
- CTP => CMP. CTP + H2O <=> CMP + Diphosphate (R00515, EC 3.6.1.-). Catalysed by nucleoside triphosphate pyrophosphatase: K9V56_008685.
- XTP => Xanthosine 5'-phosphate. XTP + H2O <=> Xanthosine 5'-phosphate + Diphosphate (R02720, EC 3.6.1.66). Catalysed by XTP/dITP diphosphohydrolase: rdgB (K9V56_008950).
- dIDP <=> dITP. ATP + dIDP <=> ADP + dITP (R03530, EC 2.7.4.6). Catalysed by nucleoside-diphosphate kinase: ndk.
- dITP => 2'-Deoxyinosine 5'-phosphate. dITP + H2O <=> 2'-Deoxyinosine 5'-phosphate + Diphosphate (R03531, EC 3.6.1.66). Catalysed by XTP/dITP diphosphohydrolase: rdgB.
- 2'-Deoxyinosine 5'-phosphate => Deoxyinosine. 2'-Deoxyinosine 5'-phosphate + H2O <=> Deoxyinosine + Orthophosphate (R12958, EC 3.1.3.5). Catalysed by 5'-nucleotidase: K9V56_004900, K9V56_008075; 5'/3'-nucleotidase: surE.
- Deoxyinosine <=> Hypoxanthine. Deoxyinosine + Orthophosphate <=> Hypoxanthine + 2-Deoxy-D-ribose 1-phosphate (R02748, EC 2.4.2.1). Catalysed by purine-nucleoside phosphorylase: K9V56_009780.
- IDP <=> ITP. ATP + IDP <=> ADP + ITP (R00722, EC 2.7.4.6). Catalysed by nucleoside-diphosphate kinase: ndk.
- dAMP <=> dADP. ATP + dAMP <=> ADP + dADP (R01547, EC 2.7.4.3). Catalysed by adenylate kinase: adk.
- dAMP => Deoxyadenosine. dAMP + H2O <=> Deoxyadenosine + Orthophosphate (R02088, EC 3.1.3.5). Catalysed by 5'-nucleotidase: K9V56_004900, K9V56_008075; 5'/3'-nucleotidase: surE.
- Deoxyadenosine <=> Adenine. Deoxyadenosine + Orthophosphate <=> Adenine + 2-Deoxy-D-ribose 1-phosphate (R02557, EC 2.4.2.1). Catalysed by purine-nucleoside phosphorylase: K9V56_009780.

The pathway described above: Nucleotide metabolism - Kinneretia aquatilis
KEGG pathway paqa01232
Class: Pathway map

Modules complete in this genome:
- Adenine ribonucleotide biosynthesis, IMP => ADP,ATP (M00049)
- Guanine ribonucleotide biosynthesis, IMP => GDP,GTP (M00050)
- Pyrimidine ribonucleotide biosynthesis, UMP => UDP/UTP,CDP/CTP (M00052)
- Deoxyribonucleotide biosynthesis, ADP/GDP/CDP/UDP => dATP/dGTP/dCTP/dUTP (M00053)
- Pyrimidine deoxyribonucleotide biosynthesis, UDP => dTTP (M00938)
- Guanine ribonucleotide degradation, GMP => Urate (M00959)
- Adenine ribonucleotide degradation, AMP => Urate (M00958)
